One subsystem of MEint10152_SEED_model (celawson87/reverseEcology), a genome-scale metabolic model of an organism or community that the file does not name: 3 reactions and 9 genes.
The model file names no subsystems; reactions are grouped by the subsystem or pathway that their identifiers have in BiGG, VMH, KEGG or MetaCyc, so a group may be only a fragment of its pathway.

- NAD + Glycerol <=> H+ + NADH + D-Glyceraldehyde in the cytosol_0. Glycerol:NAD+ oxidoreductase (EC 1.1.1.1), encoded by MEint10152_CDS_1636 or MEint10152_CDS_1635 or MEint10152_CDS_618 or MEint10152_CDS_1540.
- H2O + NAD + D-Glyceraldehyde => 2 H+ + NADH + Glycerate in the cytosol_0. D-Glyceraldehyde:NAD+ oxidoreductase (EC 1.2.1.3), encoded by MEint10152_CDS_1632 or MEint10152_CDS_1412 or MEint10152_CDS_336 or MEint10152_CDS_1200.
- ATP + Glycerol <=> Glycerol-3-phosphate + ADP in the cytosol_0. ATP:glycerol 3-phosphotransferase (EC 2.7.1.30), encoded by MEint10152_CDS_1275.

Subsystem: Glycerolipid metabolism